1496.17315.PATRIC.KEGGprot.bhi (csbl/cdifficile_diet_interactions): Galactose metabolism
Organism: an organism or community that the file does not name
14 reactions and 41 genes.
The model file names no subsystems; reactions are grouped by the subsystem or pathway that their identifiers have in BiGG, VMH, KEGG or MetaCyc, so a group may be only a fragment of its pathway.
Identifiers like cdf:CD630_31100 are KEGG genes, often of other species, which seem to stand in for this genome's matching genes.

1. ATP:D-tagatose-6-phosphate 1-phosphotransferase, EC 2.7.1.11, 2.7.1.144, 2.7.1.56
   D-Tagatose 6-phosphate + ATP <=> D-Tagatose 1,6-biphosphate + ADP + H+  (cytosol)
   Genes: cdf:CD630_31100 or pdc:CDIF630_03359 or cdf:CD630_33950 or cdf:CD630_34510

2. D-Tagatose 1,6-Bisphosphate D-Glyceraldehyde-3-Phosphate-Lyase (Glycerone-Phosphate-Forming), EC 4.1.2.40
   D-Tagatose 1,6-biphosphate <=> Glycerone-phosphate + Glyceraldehyde3-phosphate  (cytosol)
   Genes: cdc:CD196_3224 or lgo:JCM16774_0618 or cdf:CD630_30740

3. CTP:D-Tagatose 6-phosphate 1-phosphotransferase, EC 2.7.1.11
   CTP + D-Tagatose 6-phosphate <=> H+ + CDP + D-Tagatose 1,6-biphosphate  (cytosol)
   Genes: pdc:CDIF630_03359 or cdf:CD630_33950

4. ITP:D-Tagatose 6-phosphate 1-phosphotransferase, EC 2.7.1.11
   ITP + D-Tagatose 6-phosphate <=> H+ + IDP + D-Tagatose 1,6-biphosphate  (cytosol)
   Genes: pdc:CDIF630_03359 or cdf:CD630_33950

5. UTP:D-Tagatose 6-phosphate 1-phosphotransferase, EC 2.7.1.11
   UTP + D-Tagatose 6-phosphate <=> UDP + H+ + D-Tagatose 1,6-biphosphate  (cytosol)
   Genes: pdc:CDIF630_03359 or cdf:CD630_33950

6. Sucrose Alpha-Glucohydrolase, EC 3.2.1.10, 3.2.1.20, 3.2.1.26
   H2O + Sucrose <=> ALPHA-D-GLUCOSE + D-Fructose  (cytosol)
   Genes: bif:N288_07385 or cdc:CD196_1725 or cdc:CD196_0424

7. Stachyose Fructohydrolase, EC 3.2.1.26
   Stachyose + H2O <=> Manninotriose + D-Fructose  (cytosol)
   Genes: cdc:CD196_1725

8. Raffinose Fructohydrolase, EC 3.2.1.26
   Melitose + H2O <=> Melibiose + D-Fructose  (cytosol)
   Genes: cdc:CD196_1725

9. Lactose galactohydrolase, EC 3.2.1.108
   H2O + beta-Lactose <=> beta D-Galactose + ALPHA-D-GLUCOSE  (cytosol)
   Genes: mbas:ALGA_0699

10. Protein-N(pai)-phosphohistidine:sugar N(pai)-phosphotransferase, EC 2.7.1.69
   beta-Lactose + Protein N-pros-phosphohistidine <=> Lactose-6-phosphate + Protein histidine  (cytosol)
   Genes: cbv:U729_2187 or sgo:SGO_1513 or sll:SLITO_v1c06890 or cac:CA_C2965 or schr:DWB92_03165 or cia:BEN51_10670 or roc:HF520_11835 or str:Sterm_3458 or sscu:CEP64_06360 or sri:SELR_04240 or str:Sterm_3457 or ssch:LH95_06740 or erm:EYR00_14535 or lalw:BTM29_10595 or csb:CLSA_c41100

11. Protein-N(pai)-phosphohistidine:sugar N(pai)-phosphotransferase, EC 2.7.1.69
   Dulcose + Protein N-pros-phosphohistidine <=> Galactitol 1-phosphate + Protein histidine  (cytosol)
   Genes: toc:Toce_1446 or cdf:CD630_00410 or cdf:CD630_22820 or cdc:CD196_2168 or cdc:CD196_0043 or cdf:CD630_23270 or cdf:CD630_23260 or cdf:CD630_22800 or cdc:CD196_2136 or cdf:CD630_10830 or cdf:CD630_00430

12. Protein-N(pai)-phosphohistidine:N-Acetyl-D-galactosamine N(pai)-phosphotransferase, EC 2.7.1.69
   N-Acetyl-beta-D-galactosamine + Protein N-pros-phosphohistidine <=> N-Acetyl-D-galactosamine 6-phosphate + Protein histidine  (cytosol)
   Genes: stea:C0679_02715 or arf:AR1Y2_0555

13. 4-epimerase, EC 5.1.3.2
   UDP-glucose <=> UDP-galactose  (cytosol)
   Genes: cdc:CD196_2555

14. UDPglucose:alpha-D-galactose-1-phosphate uridylyltransferase, EC 2.7.7.12
   D-Galactose 1-phosphate + UDP-glucose <=> UDP-galactose + Glucose-1-phosphate  (cytosol)
   Genes: cdc:CD196_1203

Genes: cdf:CD630_31100, pdc:CDIF630_03359, cdf:CD630_33950, cdf:CD630_34510, cdc:CD196_3224, lgo:JCM16774_0618, cdf:CD630_30740, bif:N288_07385, cdc:CD196_1725, cdc:CD196_0424, cbv:U729_2187, sgo:SGO_1513, sll:SLITO_v1c06890, cac:CA_C2965, schr:DWB92_03165, cia:BEN51_10670, roc:HF520_11835, str:Sterm_3458, sscu:CEP64_06360, sri:SELR_04240, str:Sterm_3457, ssch:LH95_06740, erm:EYR00_14535, lalw:BTM29_10595, csb:CLSA_c41100, toc:Toce_1446, cdf:CD630_00410, cdf:CD630_22820, cdc:CD196_2168, cdc:CD196_0043, cdf:CD630_23270, cdf:CD630_23260, cdf:CD630_22800, cdc:CD196_2136, cdf:CD630_10830, cdf:CD630_00430, stea:C0679_02715, arf:AR1Y2_0555, cdc:CD196_2555, mbas:ALGA_0699, cdc:CD196_1203